Arginine and proline metabolism in Ruminococcus flavefaciens MC2020
Subsystem of EMBL GEMs Ruminococcus flavefaciens MC2020, a genome-scale metabolic model of Ruminococcus flavefaciens MC2020. It holds 20 reactions and 19 genes.
The model file names no subsystems; reactions are grouped by the subsystem or pathway that their identifiers have in BiGG, VMH, KEGG or MetaCyc, so a group may be only a fragment of its pathway.

reaction | equation | compartment | EC | gene rule | PMID
ACOTA: Acetylornithine transaminase | N2-Acetyl-L-ornithine + 2-Oxoglutarate <=> N-Acetyl-L-glutamate 5-semialdehyde + L-Glutamate | cytosol | 2.6.1.11 | WP_031563339.1 | -
AGPR: N-acetyl-g-glutamyl-phosphate reductase | N-Acetyl-L-glutamate 5-semialdehyde + NADP+ + Phosphate <=> N-Acetyl-L-glutamyl 5-phosphate + H+ + NADPH | cytosol | 1.2.1.38 | WP_031563329.1 | -
NACODA: N-acetylornithine deacetylase | N-Acetyl-L-glutamate 5-semialdehyde + H2O => Acetate + L-Glutamate 5-semialdehyde | cytosol | - | - | -
G5SADs: L-glutamate 5-semialdehyde dehydratase (spontaneous) | L-Glutamate 5-semialdehyde => 1-Pyrroline-5-carboxylate + H+ + H2O | cytosol | - | none (spontaneous) | -
P5CR: Pyrroline-5-carboxylate reductase | 1-Pyrroline-5-carboxylate + 2 H+ + NADPH => NADP+ + L-Proline | cytosol | 1.5.1.2 | WP_031560166.1 | -
P5CRx: Pyrroline-5-carboxylate reductase(nadh) | 1-Pyrroline-5-carboxylate + 2 H+ + NADH => NAD+ + L-Proline | cytosol | 1.5.99.8 | WP_031560166.1 | -
ACGS: N-acetylglutamate synthase | Acetyl-CoA + L-Glutamate => N-Acetyl-L-glutamate + CoA + H+ | cytosol | 2.3.1.1 | WP_031563333.1 | -
ACGK: Acetylglutamate kinase | N-Acetyl-L-glutamate + ATP => N-Acetyl-L-glutamyl 5-phosphate + ADP | cytosol | 2.7.2.8 | WP_031563335.1 | -
GLU5K: Glutamate 5-kinase | ATP + L-Glutamate => ADP + L-Glutamate 5-phosphate | cytosol | 2.7.2.11 | WP_031562321.1 | -
G5SD: Glutamate-5-semialdehyde dehydrogenase | L-Glutamate 5-phosphate + H+ + NADPH => L-Glutamate 5-semialdehyde + NADP+ + Phosphate | cytosol | 1.2.1.41 | WP_031562320.1 | -
ADMDC: Adenosylmethionine decarboxylase | S-Adenosyl-L-methionine + H+ => S-Adenosylmethioninamine + CO2 | cytosol | 4.1.1.50 | WP_031561134.1 | -
SPMS: Spermidine synthase | S-Adenosylmethioninamine + Putrescine => 5-Methylthioadenosine + H+ + Spermidine | cytosol | 2.5.1.16 | WP_031561128.1 | -
MTAN: Methylthioadenosine nucleosidase | 5-Methylthioadenosine + H2O => 5-Methylthio-D-ribose + Adenine | cytosol | 3.2.2.9 | WP_031560277.1 | -
CBPS: Carbamoyl-phosphate synthase (glutamine-hydrolysing) | 2 ATP + L-Glutamine + H2O + Bicarbonate => 2 ADP + Carbamoyl phosphate + L-Glutamate + 2 H+ + Phosphate | cytosol | 6.3.5.5 | WP_031561528.1 or (WP_031561527.1 and WP_031561528.1) or (WP_031561528.1 and WP_031563067.1) | -
OCBT: Ornithine carbamoyltransferase | Carbamoyl phosphate + Ornithine <=> L-Citrulline + H+ + Phosphate | cytosol | 2.1.3.3 | WP_031563343.1 | -
ARGSS: Argininosuccinate synthase | L-Aspartate + ATP + L-Citrulline => AMP + N(omega)-(L-Arginino)succinate + H+ + Diphosphate | cytosol | 6.3.4.5 | WP_031563315.1 | -
ARGSL: Argininosuccinate lyase | N(omega)-(L-Arginino)succinate <=> L-Arginine + Fumarate | cytosol | 4.3.2.1 | WP_031563324.1 | -
ARGDC: Arginine decarboxylase | L-Arginine + H+ => Agmatine + CO2 | cytosol | 4.1.1.19 | WP_031560931.1 or WP_031561132.1 | -
AGMT: Agmatinase | Agmatine + H2O => Putrescine + Urea | cytosol | 3.5.3.11 | WP_031561126.1 | -
ORNDC: Ornithine Decarboxylase | H+ + Ornithine => CO2 + Putrescine | cytosol | 4.1.1.17 | WP_031560931.1 or WP_031561132.1 | -

Genes: WP_031563335.1, WP_031563333.1, WP_031563339.1, WP_031561134.1, WP_031561126.1, WP_031563329.1, WP_031560931.1, WP_031561132.1, WP_031563324.1, WP_031563315.1, WP_031561528.1, WP_031561527.1, WP_031563067.1, WP_031562320.1, WP_031562321.1, WP_031560277.1, WP_031563343.1, WP_031560166.1, WP_031561128.1